A KEGG organism pathway
Organism: Mitsuaria sp. 7 (Prokaryotes > Bacteria > Betaproteobacteria > Roseateles) (part 3 of 7)
Genes are placed on KEGG's reference pathway by orthology. The organism may not use every step.

Reaction sequence 35
3. N-(L-Arginino)succinate <=> L-Arginine + Fumarate. N-(L-Arginino)succinate <=> Fumarate + L-Arginine (R01086, EC 4.3.2.1). Catalysed by argininosuccinate lyase: ABE85_02255.

Reaction sequence 36
1. D-Fructose 6-phosphate <=> D-Mannose 6-phosphate. D-Mannose 6-phosphate <=> D-Fructose 6-phosphate (R00772, EC 5.3.1.8). Catalysed by mannose-1-phosphate guanylyltransferase / mannose-6-phosphate isomerase: cpsB (ABE85_25860).
2. D-Mannose 6-phosphate <=> D-Mannose 1-phosphate (R01818, EC 5.4.2.8). Catalysed by phosphomannomutase: ABE85_05845.
3. D-Mannose 1-phosphate <=> GDP-mannose. GTP + D-Mannose 1-phosphate <=> Diphosphate + GDP-mannose (R00885, EC 2.7.7.13). Catalysed by mannose-1-phosphate guanylyltransferase / mannose-6-phosphate isomerase: cpsB.

Reaction sequence 37
1. L-Serine + L-Homocysteine <=> L-Cystathionine. L-Serine + L-Homocysteine <=> L-Cystathionine + H2O (R01290, EC 4.2.1.22). Catalysed by cystathionine beta-synthase: ABE85_23015.
2. L-Cystathionine <=> L-Cysteine. L-Cystathionine + H2O <=> L-Cysteine + Ammonia + 2-Oxobutanoate (R01001, EC 4.4.1.1). Catalysed by cystathionine gamma-lyase: ABE85_23020.

Reaction sequence 38
1. L-Glutamate <=> gamma-L-Glutamyl-L-cysteine. ATP + L-Glutamate + L-Cysteine <=> ADP + Orthophosphate + gamma-L-Glutamyl-L-cysteine (R00894, EC 6.3.2.2). Catalysed by glutamate---cysteine ligase: ABE85_21195; glutamate---cysteine ligase / carboxylate-amine ligase: ABE85_24975.
2. gamma-L-Glutamyl-L-cysteine <=> Glutathione. ATP + gamma-L-Glutamyl-L-cysteine + Glycine <=> ADP + Orthophosphate + Glutathione (R00497, EC 6.3.2.3). Catalysed by glutathione synthase: ABE85_21170.

Reaction sequence 39
1. Acetyl-CoA <=> Acetyl phosphate. Acetyl-CoA + Orthophosphate <=> CoA + Acetyl phosphate (R00230, EC 2.3.1.8). Catalysed by phosphate acetyltransferase: ABE85_22505.
2. Acetyl phosphate <=> Acetate. ATP + Acetate <=> ADP + Acetyl phosphate (R00315, EC 2.7.2.1). Catalysed by acetate kinase: ABE85_22520.

Reaction sequence 40
1. UDP-glucose <=> UDP-glucuronate. UDP-glucose + H2O + 2 NAD+ <=> UDP-glucuronate + 2 NADH + 2 H+ (R00286, EC 1.1.1.22). Catalysed by UDPglucose 6-dehydrogenase: ABE85_25810.
2. UDP-glucuronate <=> UDP-D-galacturonate (R01385, EC 5.1.3.6). Catalysed by UDP-glucuronate 4-epimerase: ABE85_25805.

Reaction sequence 41 (genes listed for only part of it)
1. L-Glutamate <=> L-Glutamyl-tRNA(Glu). tRNA(Glu) + L-Glutamate + ATP <=> L-Glutamyl-tRNA(Glu) + Diphosphate + AMP (R05578, EC 6.1.1.17). Catalysed by glutamyl-tRNA synthetase: ABE85_05635.
2. L-Glutamyl-tRNA(Glu) <=> (S)-4-Amino-5-oxopentanoate. Reaction R04109. No gene is listed for this step.
3. (S)-4-Amino-5-oxopentanoate <=> 5-Aminolevulinate. 5-Aminolevulinate <=> (S)-4-Amino-5-oxopentanoate (R02272, EC 5.4.3.8). Catalysed by glutamate-1-semialdehyde 2,1-aminomutase: ABE85_04520.
4. 5-Aminolevulinate <=> Porphobilinogen. 2 5-Aminolevulinate <=> Porphobilinogen + 2 H2O (R00036, EC 4.2.1.24). Catalysed by porphobilinogen synthase: ABE85_25435.
5. Porphobilinogen <=> Hydroxymethylbilane. 4 Porphobilinogen + H2O <=> Hydroxymethylbilane + 4 Ammonia (R00084, EC 2.5.1.61). Catalysed by hydroxymethylbilane synthase: ABE85_02280.
6. Hydroxymethylbilane <=> Uroporphyrinogen III. Hydroxymethylbilane <=> Uroporphyrinogen III + H2O (R03165, EC 4.2.1.75). Catalysed by uroporphyrinogen-III synthase: ABE85_02285.
7. Uroporphyrinogen III <=> Coproporphyrinogen III. Uroporphyrinogen III <=> Coproporphyrinogen III + 4 CO2 (R03197, EC 4.1.1.37). Catalysed by uroporphyrinogen decarboxylase: ABE85_20860.
8. Coproporphyrinogen III <=> Protoporphyrinogen IX. Coproporphyrinogen III + Oxygen <=> Protoporphyrinogen IX + 2 CO2 + 2 H2O (R03220, EC 1.3.3.3). Catalysed by coproporphyrinogen III oxidase: ABE85_00570. Alternatively: Coproporphyrinogen III + 2 S-Adenosyl-L-methionine <=> Protoporphyrinogen IX + 2 CO2 + 2 L-Methionine + 2 5'-Deoxyadenosine (R06895, EC 1.3.98.3). Catalysed by oxygen-independent coproporphyrinogen III oxidase: ABE85_01305, ABE85_11480.
9. Protoporphyrinogen IX <=> Protoporphyrin. Protoporphyrinogen IX + 3 Acceptor <=> Protoporphyrin + 3 Reduced acceptor (R12605, EC 1.3.99.-). Catalysed by protoporphyrinogen IX oxidase: ABE85_02450, ABE85_25440.
10. Protoporphyrin <=> Heme. Protoporphyrin + Fe2+ <=> Heme + 2 H+ (R00310, EC 4.98.1.1). Catalysed by protoporphyrin/coproporphyrin ferrochelatase: ABE85_13515.

Reaction sequence 42 (genes listed for only part of it)
1. CO2 + D-Ribulose 1,5-bisphosphate <=> 3-Phospho-D-glycerate. Reaction R00024. No gene is listed for this step.
2. 3-Phospho-D-glycerate <=> 3-Phospho-D-glyceroyl phosphate. Reaction R01512 (ABE85_19990), as in step 4 of reaction sequence 8.
3. 3-Phospho-D-glyceroyl phosphate <=> D-Glyceraldehyde 3-phosphate. Reaction R01061 (ABE85_24950), as in step 5 of reaction sequence 8.
4. D-Glyceraldehyde 3-phosphate <=> Glycerone phosphate. Reaction R01015 (ABE85_10090), as in step 6 of reaction sequence 8.
5. D-Glyceraldehyde 3-phosphate + Glycerone phosphate <=> D-Fructose 1,6-bisphosphate. Reaction R01068 (ABE85_19960), as in step 7 of reaction sequence 8.
6. D-Fructose 1,6-bisphosphate <=> D-Fructose 6-phosphate. Reaction R00762 (ABE85_26325), as in step 8 of reaction sequence 8.
7. D-Fructose 6-phosphate + D-Glyceraldehyde 3-phosphate <=> D-Erythrose 4-phosphate + D-Xylulose 5-phosphate (R01067, EC 2.2.1.1). Catalysed by transketolase: ABE85_24955.
8. D-Erythrose 4-phosphate + Glycerone phosphate <=> Sedoheptulose 1,7-bisphosphate. Sedoheptulose 1,7-bisphosphate <=> Glycerone phosphate + D-Erythrose 4-phosphate (R01829, EC 4.1.2.13). Catalysed by fructose-bisphosphate aldolase, class II: ABE85_19960.
9. From the product of step 7: D-Erythrose 4-phosphate + D-Fructose 6-phosphate <=> Sedoheptulose 7-phosphate + D-Glyceraldehyde 3-phosphate. Reaction R08575. No gene is listed for this step.
10. From the product of step 8: Sedoheptulose 1,7-bisphosphate <=> Sedoheptulose 7-phosphate. Reaction R01845. No gene is listed for this step.
11. Sedoheptulose 7-phosphate + D-Glyceraldehyde 3-phosphate <=> D-Ribose 5-phosphate + D-Xylulose 5-phosphate (R01641, EC 2.2.1.1). Catalysed by transketolase: ABE85_24955.
12. D-Ribose 5-phosphate <=> D-Ribulose 5-phosphate (R01056, EC 5.3.1.6). Catalysed by ribose 5-phosphate isomerase A: ABE85_10435.
13. From the product of step 11: D-Xylulose 5-phosphate <=> D-Ribulose 5-phosphate. D-Ribulose 5-phosphate <=> D-Xylulose 5-phosphate (R01529, EC 5.1.3.1). Catalysed by ribulose-phosphate 3-epimerase: ABE85_20590.
14. D-Ribulose 5-phosphate <=> D-Ribulose 1,5-bisphosphate. Reaction R01523. No gene is listed for this step.

Reaction sequence 43 (genes listed for only part of it)
1. UDP-N-acetyl-alpha-D-glucosamine <=> UDP-3-O-(3-hydroxytetradecanoyl)-N-acetylglucosamine. (3R)-3-Hydroxytetradecanoyl-[acyl-carrier protein] + UDP-N-acetyl-alpha-D-glucosamine <=> Acyl-carrier protein + UDP-3-O-(3-hydroxytetradecanoyl)-N-acetylglucosamine (R04567, EC 2.3.1.129). Catalysed by UDP-N-acetylglucosamine acyltransferase: ABE85_13770.
2. UDP-3-O-(3-hydroxytetradecanoyl)-N-acetylglucosamine <=> UDP-3-O-(3-hydroxytetradecanoyl)-D-glucosamine. UDP-3-O-(3-hydroxytetradecanoyl)-N-acetylglucosamine + H2O <=> UDP-3-O-(3-hydroxytetradecanoyl)-D-glucosamine + Acetate (R04587, EC 3.5.1.108). Catalysed by UDP-3-O-[3-hydroxymyristoyl] N-acetylglucosamine deacetylase: ABE85_16550.
3. UDP-3-O-(3-hydroxytetradecanoyl)-D-glucosamine <=> UDP-2,3-bis(3-hydroxytetradecanoyl)glucosamine. UDP-3-O-(3-hydroxytetradecanoyl)-D-glucosamine + (3R)-3-Hydroxytetradecanoyl-[acyl-carrier protein] <=> UDP-2,3-bis(3-hydroxytetradecanoyl)glucosamine + Acyl-carrier protein (R04550, EC 2.3.1.191). Catalysed by UDP-3-O-[3-hydroxymyristoyl] glucosamine N-acyltransferase: ABE85_13780.
4. UDP-2,3-bis(3-hydroxytetradecanoyl)glucosamine <=> Lipid X. UDP-2,3-bis(3-hydroxytetradecanoyl)glucosamine + H2O <=> UMP + Lipid X (R04549, EC 3.6.1.54). Catalysed by UDP-2,3-diacylglucosamine hydrolase: ABE85_01375.
5. UDP-2,3-bis(3-hydroxytetradecanoyl)glucosamine + Lipid X <=> Lipid A disaccharide. UDP-2,3-bis(3-hydroxytetradecanoyl)glucosamine + Lipid X <=> UDP + Lipid A disaccharide (R04606, EC 2.4.1.182). Catalysed by lipid-A-disaccharide synthase: ABE85_13765.
6. Lipid A disaccharide <=> 2,3,2'3'-Tetrakis(3-hydroxytetradecanoyl)-D-glucosaminyl-1,6-beta-D-glucosamine 1,4'-bisphosphate. ATP + Lipid A disaccharide <=> ADP + 2,3,2'3'-Tetrakis(3-hydroxytetradecanoyl)-D-glucosaminyl-1,6-beta-D-glucosamine 1,4'-bisphosphate (R04657, EC 2.7.1.130). Catalysed by tetraacyldisaccharide 4'-kinase: ABE85_01230.
7. 2,3,2'3'-Tetrakis(3-hydroxytetradecanoyl)-D-glucosaminyl-1,6-beta-D-glucosamine 1,4'-bisphosphate <=> 3-Deoxy-D-manno-octulosonyl-lipid IV(A). 2,3,2'3'-Tetrakis(3-hydroxytetradecanoyl)-D-glucosaminyl-1,6-beta-D-glucosamine 1,4'-bisphosphate + CMP-3-deoxy-D-manno-octulosonate <=> 3-Deoxy-D-manno-octulosonyl-lipid IV(A) + CMP (R04658, EC 2.4.99.12). Catalysed by 3-deoxy-D-manno-octulosonic-acid transferase: ABE85_05850.
8. 3-Deoxy-D-manno-octulosonyl-lipid IV(A) <=> KDO2-lipid IVA. 3-Deoxy-D-manno-octulosonyl-lipid IV(A) + CMP-3-deoxy-D-manno-octulosonate <=> KDO2-lipid IVA + CMP (R05074, EC 2.4.99.13). Catalysed by 3-deoxy-D-manno-octulosonic-acid transferase: ABE85_05850.
9. KDO2-lipid IVA <=> Lauroyl-KDO2-lipid IV(A). Dodecanoyl-[acyl-carrier protein] + KDO2-lipid IVA <=> Lauroyl-KDO2-lipid IV(A) + Acyl-carrier protein (R05146, EC 2.3.1.241). Catalysed by Kdo2-lipid IVA lauroyltransferase/acyltransferase: ABE85_19635.
10. Lauroyl-KDO2-lipid IV(A) <=> KDO2-lipid A. Reaction R05075. No gene is listed for this step.

Reaction sequence 44 (genes listed for only part of it)
1. Acetyl-CoA <=> Pyruvate. Reaction R01196 or R10866. No gene is listed for this step.
2. Pyruvate <=> Phosphoenolpyruvate. ATP + Pyruvate + H2O <=> AMP + Phosphoenolpyruvate + Orthophosphate (R00199, EC 2.7.9.2). Catalysed by pyruvate, water dikinase: ABE85_13740.
3. Phosphoenolpyruvate <=> Oxaloacetate. Orthophosphate + Oxaloacetate <=> H2O + Phosphoenolpyruvate + CO2 (R00345, EC 4.1.1.31). Catalysed by phosphoenolpyruvate carboxylase: ABE85_02270.
4. Oxaloacetate <=> (S)-Malate. Reaction R00342 (ABE85_10635), as in step 10 of reaction sequence 4.
5. (S)-Malate <=> Fumarate. Reaction R01082 (ABE85_02625, aspA), as in step 9 of reaction sequence 4.
6. Fumarate <=> Succinate. Reaction R02164 (ABE85_10615, sdhB, ABE85_10625, ABE85_10620), as in step 8 of reaction sequence 4.
7. Succinate <=> Succinyl-CoA. Reaction R00405 (ABE85_23800, sucC), as in step 7 of reaction sequence 4.
8. Succinyl-CoA <=> 2-Oxoglutarate. Reaction R01197. No gene is listed for this step.
9. 2-Oxoglutarate <=> Isocitrate. Reaction R00267 (ABE85_01315), as in step 3 of reaction sequence 4.
10. Isocitrate <=> cis-Aconitate. Reaction R01900 (ABE85_10660, acnA), as in step 2 of reaction sequence 4.
11. cis-Aconitate <=> Citrate. Reaction R01325 (ABE85_10660, acnA), as in step 2 of reaction sequence 4.
12. Citrate <=> (3S)-Citryl-CoA. Reaction R01322. No gene is listed for this step.
13. (3S)-Citryl-CoA <=> Oxaloacetate + Acetyl-CoA. Reaction R00354. No gene is listed for this step.

Reaction sequence 45
1. Phenylacetic acid <=> Phenylacetyl-CoA. ATP + Phenylacetic acid + CoA <=> AMP + Diphosphate + Phenylacetyl-CoA (R02539, EC 6.2.1.30). Catalysed by phenylacetate-CoA ligase: ABE85_00775.
2. Phenylacetyl-CoA <=> 2-(1,2-Epoxy-1,2-dihydrophenyl)acetyl-CoA. Phenylacetyl-CoA + Oxygen + NADPH + H+ <=> 2-(1,2-Epoxy-1,2-dihydrophenyl)acetyl-CoA + H2O + NADP+ (R09838, EC 1.14.13.149). Catalysed by ring-1,2-phenylacetyl-CoA epoxidase subunit PaaA: ABE85_00780; ring-1,2-phenylacetyl-CoA epoxidase subunit PaaB: ABE85_00785; ring-1,2-phenylacetyl-CoA epoxidase subunit PaaC: ABE85_00790; ring-1,2-phenylacetyl-CoA epoxidase subunit PaaD: ABE85_00795; ring-1,2-phenylacetyl-CoA epoxidase subunit PaaE: ABE85_00800.
3. 2-(1,2-Epoxy-1,2-dihydrophenyl)acetyl-CoA <=> 2-Oxepin-2(3H)-ylideneacetyl-CoA (R09837, EC 5.3.3.18). Catalysed by 2-(1,2-epoxy-1,2-dihydrophenyl)acetyl-CoA isomerase: ABE85_00765.
4. 2-Oxepin-2(3H)-ylideneacetyl-CoA <=> 3-Oxo-5,6-dehydrosuberyl-CoA semialdehyde. 2-Oxepin-2(3H)-ylideneacetyl-CoA + H2O <=> 3-Oxo-5,6-dehydrosuberyl-CoA semialdehyde (R09836, EC 3.3.2.12). Catalysed by oxepin-CoA hydrolase / 3-oxo-5,6-dehydrosuberyl-CoA semialdehyde dehydrogenase: ABE85_00815.
5. 3-Oxo-5,6-dehydrosuberyl-CoA semialdehyde <=> 3-Oxo-5,6-dehydrosuberyl-CoA. 3-Oxo-5,6-dehydrosuberyl-CoA semialdehyde + NADP+ + H2O <=> 3-Oxo-5,6-dehydrosuberyl-CoA + NADPH + H+ (R09820, EC 1.2.1.91). Catalysed by oxepin-CoA hydrolase / 3-oxo-5,6-dehydrosuberyl-CoA semialdehyde dehydrogenase: ABE85_00815.
6. 3-Oxo-5,6-dehydrosuberyl-CoA <=> 5-Carboxy-2-pentenoyl-CoA. 3-Oxo-5,6-dehydrosuberyl-CoA + CoA <=> 5-Carboxy-2-pentenoyl-CoA + Acetyl-CoA (R09839, EC 2.3.1.223). Catalysed by 2-(1,2-epoxy-1,2-dihydrophenyl)acetyl-CoA isomerase: ABE85_00765.
7. 5-Carboxy-2-pentenoyl-CoA <=> (3S)-3-Hydroxyadipyl-CoA. 5-Carboxy-2-pentenoyl-CoA + H2O <=> (3S)-3-Hydroxyadipyl-CoA (R06942, EC 4.2.1.17). Catalysed by enoyl-CoA hydratase: ABE85_17750.
8. (3S)-3-Hydroxyadipyl-CoA <=> 3-Oxoadipyl-CoA. (3S)-3-Hydroxyadipyl-CoA + NAD+ <=> 3-Oxoadipyl-CoA + NADH + H+ (R06941, EC 1.1.1.157). Catalysed by 3-hydroxybutyryl-CoA dehydrogenase: ABE85_25355.
9. 3-Oxoadipyl-CoA <=> Succinyl-CoA. Succinyl-CoA + Acetyl-CoA <=> CoA + 3-Oxoadipyl-CoA (R00829, EC 2.3.1.16). Catalysed by acetyl-CoA acyltransferase: ABE85_14640, ABE85_16795.

Reaction sequence 46 (genes listed for only part of it)
1. GTP <=> 2,5-Diamino-6-(5-phospho-D-ribosylamino)pyrimidin-4(3H)-one. GTP + 4 H2O <=> Formate + 2,5-Diamino-6-(5-phospho-D-ribosylamino)pyrimidin-4(3H)-one + 2 Orthophosphate (R00425, EC 3.5.4.25). Catalysed by GTP cyclohydrolase II: ABE85_24475; 3,4-dihydroxy 2-butanone 4-phosphate synthase / GTP cyclohydrolase II: ABE85_05965.
2. 2,5-Diamino-6-(5-phospho-D-ribosylamino)pyrimidin-4(3H)-one <=> 5-Amino-6-(5'-phosphoribosylamino)uracil. 2,5-Diamino-6-(5-phospho-D-ribosylamino)pyrimidin-4(3H)-one + H2O <=> 5-Amino-6-(5'-phosphoribosylamino)uracil + Ammonia (R03459, EC 3.5.4.26). Catalysed by diaminohydroxyphosphoribosylaminopyrimidine deaminase / 5-amino-6-(5-phosphoribosylamino)uracil reductase: ABE85_05970.
3. 5-Amino-6-(5'-phosphoribosylamino)uracil <=> 5-Amino-6-(5'-phospho-D-ribitylamino)uracil. 5-Amino-6-(5'-phospho-D-ribitylamino)uracil + NADP+ <=> 5-Amino-6-(5'-phosphoribosylamino)uracil + NADPH + H+ (R03458, EC 1.1.1.193). Catalysed by diaminohydroxyphosphoribosylaminopyrimidine deaminase / 5-amino-6-(5-phosphoribosylamino)uracil reductase: ABE85_05970.
4. 5-Amino-6-(5'-phospho-D-ribitylamino)uracil <=> 5-Amino-6-(1-D-ribitylamino)uracil. Reaction R07280. No gene is listed for this step.
5. New starting compound: D-Ribulose 5-phosphate <=> L-3,4-Dihydroxybutan-2-one 4-phosphate. D-Ribulose 5-phosphate <=> L-3,4-Dihydroxybutan-2-one 4-phosphate + Formate (R07281, EC 4.1.99.12). Catalysed by 3,4-dihydroxy 2-butanone 4-phosphate synthase / GTP cyclohydrolase II: ABE85_05965.
6. 5-Amino-6-(1-D-ribitylamino)uracil + L-3,4-Dihydroxybutan-2-one 4-phosphate <=> 6,7-Dimethyl-8-(D-ribityl)lumazine. 5-Amino-6-(1-D-ribitylamino)uracil + L-3,4-Dihydroxybutan-2-one 4-phosphate <=> 6,7-Dimethyl-8-(D-ribityl)lumazine + 2 H2O + Orthophosphate (R04457, EC 2.5.1.78). Catalysed by 6,7-dimethyl-8-ribityllumazine synthase: ABE85_05960, ABE85_23435.
7. 6,7-Dimethyl-8-(D-ribityl)lumazine <=> Riboflavin. 2 6,7-Dimethyl-8-(D-ribityl)lumazine <=> Riboflavin + 5-Amino-6-(1-D-ribitylamino)uracil (R00066, EC 2.5.1.9). Catalysed by riboflavin synthase: ABE85_12705.
8. Riboflavin <=> FMN. ATP + Riboflavin <=> ADP + FMN (R00549, EC 2.7.1.26). Catalysed by riboflavin kinase / FMN adenylyltransferase: ABE85_03110.
9. FMN <=> FAD. ATP + FMN <=> Diphosphate + FAD (R00161, EC 2.7.7.2). Catalysed by riboflavin kinase / FMN adenylyltransferase: ABE85_03110.

Reaction sequence 47
1. ADP <=> dADP. dADP + Thioredoxin disulfide + H2O <=> Thioredoxin + ADP (R02017, EC 1.17.4.1). Catalysed by ribonucleoside-diphosphate reductase alpha chain: ABE85_18300.
2. dADP <=> dATP. ATP + dADP <=> ADP + dATP (R01137, EC 2.7.4.6). Catalysed by nucleoside-diphosphate kinase: ABE85_13945.
3. New starting compound: GDP <=> dGDP. dGDP + Thioredoxin disulfide + H2O <=> GDP + Thioredoxin (R02019, EC 1.17.4.1). Catalysed by ribonucleoside-diphosphate reductase alpha chain: ABE85_18300.
4. dGDP <=> dGTP. ATP + dGDP <=> ADP + dGTP (R01857, EC 2.7.4.6). Catalysed by nucleoside-diphosphate kinase: ABE85_13945.
5. New starting compound: CDP <=> dCDP. dCDP + Thioredoxin disulfide + H2O <=> Thioredoxin + CDP (R02024, EC 1.17.4.1). Catalysed by ribonucleoside-diphosphate reductase alpha chain: ABE85_18300.
6. dCDP <=> dCTP. ATP + dCDP <=> ADP + dCTP (R02326, EC 2.7.4.6). Catalysed by nucleoside-diphosphate kinase: ABE85_13945.
7. New starting compound: UDP <=> dUDP. dUDP + Thioredoxin disulfide + H2O <=> Thioredoxin + UDP (R02018, EC 1.17.4.1). Catalysed by ribonucleoside-diphosphate reductase alpha chain: ABE85_18300.
8. dUDP <=> dUTP. ATP + dUDP <=> ADP + dUTP (R02331, EC 2.7.4.6). Catalysed by nucleoside-diphosphate kinase: ABE85_13945.

Reaction sequence 48 (genes listed for only part of it)
1. alpha-D-Glucose <=> alpha-D-Glucose 6-phosphate. ATP + alpha-D-Glucose <=> ADP + alpha-D-Glucose 6-phosphate (R01786, EC 2.7.1.2). Catalysed by glucokinase: ABE85_02535, ABE85_02540, ABE85_25330.
2. alpha-D-Glucose 6-phosphate <=> D-Fructose 6-phosphate. Reaction R13199. No gene is listed for this step.
3. D-Fructose 6-phosphate <=> D-Fructose 1,6-bisphosphate. Reaction R00756 or R05805. No gene is listed for this step.
4. D-Fructose 1,6-bisphosphate <=> Glycerone phosphate + D-Glyceraldehyde 3-phosphate. Reaction R01068 (ABE85_19960), as in step 7 of reaction sequence 8.
5. Glycerone phosphate <=> D-Glyceraldehyde 3-phosphate. Reaction R01015 (ABE85_10090), as in step 6 of reaction sequence 8.
6. D-Glyceraldehyde 3-phosphate <=> 3-Phospho-D-glyceroyl phosphate. Reaction R01061 (ABE85_24950), as in step 5 of reaction sequence 8.
7. 3-Phospho-D-glyceroyl phosphate <=> 3-Phospho-D-glycerate. Reaction R01512 (ABE85_19990), as in step 4 of reaction sequence 8.
8. 3-Phospho-D-glycerate <=> 2-Phospho-D-glycerate. Reaction R01518 (ABE85_25385), as in step 3 of reaction sequence 8.
9. 2-Phospho-D-glycerate <=> Phosphoenolpyruvate. Reaction R00658 (eno), as in step 2 of reaction sequence 8.
10. Phosphoenolpyruvate <=> Pyruvate. ATP + Pyruvate <=> ADP + Phosphoenolpyruvate (R00200, EC 2.7.1.40). Catalysed by pyruvate kinase: ABE85_19975.

Reaction sequence 49 (genes listed for only part of it)
1. Chorismate <=> 4-Hydroxybenzoate. 4-Hydroxybenzoate + Pyruvate <=> Chorismate (R01302, EC 4.1.3.40). Catalysed by chorismate lyase: ABE85_22610.
2. 4-Hydroxybenzoate + all-trans-Polyprenyl diphosphate <=> 4-Hydroxy-3-polyprenylbenzoate. all-trans-Polyprenyl diphosphate + 4-Hydroxybenzoate <=> 4-Hydroxy-3-polyprenylbenzoate + Diphosphate (R05000, EC 2.5.1.39). Catalysed by 4-hydroxybenzoate polyprenyltransferase: ABE85_22595.
3. 4-Hydroxy-3-polyprenylbenzoate <=> 2-Polyprenylphenol. 2-Polyprenylphenol + CO2 <=> 4-Hydroxy-3-polyprenylbenzoate (R04985, EC 4.1.1.98). Catalysed by 4-hydroxy-3-polyprenylbenzoate decarboxylase: ABE85_06015.
4. 2-Polyprenylphenol <=> 2-Polyprenyl-6-hydroxyphenol. Reaction R08768. No gene is listed for this step.
5. 2-Polyprenyl-6-hydroxyphenol <=> 2-Polyprenyl-6-methoxyphenol. 2-Polyprenyl-6-hydroxyphenol + S-Adenosyl-L-methionine <=> 2-Polyprenyl-6-methoxyphenol + S-Adenosyl-L-homocysteine (R08769, EC 2.1.1.222). Catalysed by 2-polyprenyl-6-hydroxyphenyl methylase / 3-demethylubiquinone-9 3-methyltransferase: ABE85_09400, ABE85_11875.
6. 2-Polyprenyl-6-methoxyphenol <=> 2-Methoxy-6-all-trans-polyprenyl-1,4-benzoquinol. 2-Polyprenyl-6-methoxyphenol + Oxygen <=> 2-Methoxy-6-all-trans-polyprenyl-1,4-benzoquinol + H2O (R12658, EC 1.14.13.-). Catalysed by 2-octaprenyl-6-methoxyphenol hydroxylase: ABE85_25000.
7. 2-Methoxy-6-all-trans-polyprenyl-1,4-benzoquinol <=> 5-Methoxy-2-methyl-3-(all-trans-polyprenyl)benzene-1,4-diol. S-Adenosyl-L-methionine + 2-Methoxy-6-all-trans-polyprenyl-1,4-benzoquinol <=> S-Adenosyl-L-homocysteine + 5-Methoxy-2-methyl-3-(all-trans-polyprenyl)benzene-1,4-diol (R09737, EC 2.1.1.201). Catalysed by demethylmenaquinone methyltransferase / 2-methoxy-6-polyprenyl-1,4-benzoquinol methylase: ABE85_16985.
8. 5-Methoxy-2-methyl-3-(all-trans-polyprenyl)benzene-1,4-diol <=> 3-Demethylubiquinol. 5-Methoxy-2-methyl-3-(all-trans-polyprenyl)benzene-1,4-diol + Reduced acceptor + Oxygen <=> 3-Demethylubiquinol + Acceptor + H2O (R12067, EC 1.14.99.60). Catalysed by 3-demethoxyubiquinol 3-hydroxylase: ABE85_17360.
9. 3-Demethylubiquinol <=> Ubiquinol. S-Adenosyl-L-methionine + 3-Demethylubiquinol <=> S-Adenosyl-L-homocysteine + Ubiquinol (R12657, EC 2.1.1.64). Catalysed by 2-polyprenyl-6-hydroxyphenyl methylase / 3-demethylubiquinone-9 3-methyltransferase: ABE85_09400, ABE85_11875.

Reaction sequence 50 (genes listed for only part of it)
1. L-Aspartate <=> 4-Phospho-L-aspartate. Reaction R00480 (ABE85_01415), as in step 1 of reaction sequence 7.
2. 4-Phospho-L-aspartate <=> L-Aspartate 4-semialdehyde. Reaction R02291 (ABE85_05575), as in step 2 of reaction sequence 7.
3. L-Aspartate 4-semialdehyde <=> L-Homoserine. Reaction R01773 (ABE85_04130, ABE85_05935), as in step 3 of reaction sequence 14. Alternatively: Reaction R01775 (ABE85_04130, ABE85_05935), as in step 3 of reaction sequence 14.
4. L-Homoserine <=> O-Succinyl-L-homoserine. Reaction R01777. No gene is listed for this step.
5. O-Succinyl-L-homoserine <=> L-Cystathionine. Reaction R03260. No gene is listed for this step.
6. From the product of step 3: L-Homoserine <=> O-Phospho-L-homoserine. Reaction R01771 (ABE85_26605), as in step 4 of reaction sequence 14.
7. O-Phospho-L-homoserine <=> L-Cystathionine. Reaction R13363. No gene is listed for this step.
8. L-Cystathionine <=> L-Homocysteine. L-Cystathionine + H2O <=> L-Homocysteine + Ammonia + Pyruvate (R01286, EC 4.4.1.13). Catalysed by cysteine-S-conjugate beta-lyase: ABE85_01075.
9. L-Homocysteine <=> L-Methionine. 5-Methyltetrahydrofolate + L-Homocysteine <=> Tetrahydrofolate + L-Methionine (R00946, EC 2.1.1.13). Catalysed by 5-methyltetrahydrofolate--homocysteine methyltransferase: ABE85_21275. Alternatively: 5-Methyltetrahydropteroyltri-L-glutamate + L-Homocysteine <=> Tetrahydropteroyltri-L-glutamate + L-Methionine (R04405, EC 2.1.1.14). Catalysed by 5-methyltetrahydropteroyltriglutamate--homocysteine methyltransferase: ABE85_17820.

Reaction sequence 51 (genes listed for only part of it)
1. Malonyl-[acyl-carrier protein] <=> Malonyl-[acp] methyl ester. Reaction R09543. No gene is listed for this step.
2. Malonyl-[acp] methyl ester <=> 3-Ketoglutaryl-[acp] methyl ester. Malonyl-[acp] methyl ester + Malonyl-[acyl-carrier protein] <=> 3-Ketoglutaryl-[acp] methyl ester + CO2 + Acyl-carrier protein (R10115, EC 2.3.1.179, 2.3.1.41). Catalysed by 3-oxoacyl-[acyl-carrier-protein] synthase I: ABE85_06625, ABE85_19095, ABE85_20940; 3-oxoacyl-[acyl-carrier-protein] synthase II: ABE85_17470, ABE85_20925.
3. 3-Ketoglutaryl-[acp] methyl ester <=> 3-Hydroxyglutaryl-[acp] methyl ester. 3-Ketoglutaryl-[acp] methyl ester + NADPH + H+ <=> 3-Hydroxyglutaryl-[acp] methyl ester + NADP+ (R10116, EC 1.1.1.100). Catalysed by 3-oxoacyl-[acyl-carrier protein] reductase: ABE85_01765, ABE85_03050, ABE85_07700, ABE85_07935, fabG, ABE85_24210.
4. 3-Hydroxyglutaryl-[acp] methyl ester <=> Enoylglutaryl-[acp] methyl ester. 3-Hydroxyglutaryl-[acp] methyl ester <=> Enoylglutaryl-[acp] methyl ester + H2O (R10117, EC 4.2.1.59). Catalysed by 3-hydroxyacyl-[acyl-carrier-protein] dehydratase: ABE85_13775.
5. Enoylglutaryl-[acp] methyl ester <=> Glutaryl-[acp] methyl ester. Enoylglutaryl-[acp] methyl ester + NADPH + H+ <=> Glutaryl-[acp] methyl ester + NADP+ (R10118, EC 1.3.1.10). Catalysed by enoyl-[acyl-carrier protein] reductase I: ABE85_12225, ABE85_22515.
6. Glutaryl-[acp] methyl ester <=> 3-Ketopimeloyl-[acp] methyl ester. Glutaryl-[acp] methyl ester + Malonyl-[acyl-carrier protein] <=> 3-Ketopimeloyl-[acp] methyl ester + CO2 + Acyl-carrier protein (R10119, EC 2.3.1.179, 2.3.1.41). Catalysed by 3-oxoacyl-[acyl-carrier-protein] synthase I: ABE85_06625, ABE85_19095, ABE85_20940; 3-oxoacyl-[acyl-carrier-protein] synthase II: ABE85_17470, ABE85_20925.
7. 3-Ketopimeloyl-[acp] methyl ester <=> 3-Hydroxypimeloyl-[acp] methyl ester. 3-Ketopimeloyl-[acp] methyl ester + NADPH + H+ <=> 3-Hydroxypimeloyl-[acp] methyl ester + NADP+ (R10120, EC 1.1.1.100). Catalysed by 3-oxoacyl-[acyl-carrier protein] reductase: ABE85_01765, ABE85_03050, ABE85_07700, ABE85_07935, fabG, ABE85_24210.
8. 3-Hydroxypimeloyl-[acp] methyl ester <=> Enoylpimeloyl-[acp] methyl ester. 3-Hydroxypimeloyl-[acp] methyl ester <=> Enoylpimeloyl-[acp] methyl ester + H2O (R10121, EC 4.2.1.59). Catalysed by 3-hydroxyacyl-[acyl-carrier-protein] dehydratase: ABE85_13775.
9. Enoylpimeloyl-[acp] methyl ester <=> Pimeloyl-[acyl-carrier protein] methyl ester. Enoylpimeloyl-[acp] methyl ester + NADPH + H+ <=> Pimeloyl-[acyl-carrier protein] methyl ester + NADP+ (R10122, EC 1.3.1.10). Catalysed by enoyl-[acyl-carrier protein] reductase I: ABE85_12225, ABE85_22515.
10. Pimeloyl-[acyl-carrier protein] methyl ester <=> Pimeloyl-[acyl-carrier protein]. Reaction R09725. No gene is listed for this step.

Reaction sequence 52 (genes listed for only part of it)
1. D-Glyceraldehyde 3-phosphate + Pyruvate <=> 1-Deoxy-D-xylulose 5-phosphate. Pyruvate + D-Glyceraldehyde 3-phosphate <=> 1-Deoxy-D-xylulose 5-phosphate + CO2 (R05636, EC 2.2.1.7). Catalysed by 1-deoxy-D-xylulose-5-phosphate synthase: ABE85_26530.
2. 1-Deoxy-D-xylulose 5-phosphate <=> 2-C-Methyl-D-erythritol 4-phosphate. 2-C-Methyl-D-erythritol 4-phosphate + NADP+ <=> 1-Deoxy-D-xylulose 5-phosphate + NADPH + H+ (R05688, EC 1.1.1.267). Catalysed by 1-deoxy-D-xylulose-5-phosphate reductoisomerase: ABE85_13800.
3. 2-C-Methyl-D-erythritol 4-phosphate <=> 4-(Cytidine 5'-diphospho)-2-C-methyl-D-erythritol. 2-C-Methyl-D-erythritol 4-phosphate + CTP <=> 4-(Cytidine 5'-diphospho)-2-C-methyl-D-erythritol + Diphosphate (R05633, EC 2.7.7.60). Catalysed by 2-C-methyl-D-erythritol 4-phosphate cytidylyltransferase: ABE85_00945.
4. 4-(Cytidine 5'-diphospho)-2-C-methyl-D-erythritol <=> 2-Phospho-4-(cytidine 5'-diphospho)-2-C-methyl-D-erythritol. Reaction R05634. No gene is listed for this step.
5. 2-Phospho-4-(cytidine 5'-diphospho)-2-C-methyl-D-erythritol <=> 2-C-Methyl-D-erythritol 2,4-cyclodiphosphate. 2-Phospho-4-(cytidine 5'-diphospho)-2-C-methyl-D-erythritol <=> 2-C-Methyl-D-erythritol 2,4-cyclodiphosphate + CMP (R05637, EC 4.6.1.12). Catalysed by 2-C-methyl-D-erythritol 2,4-cyclodiphosphate synthase: ABE85_00955.
6. 2-C-Methyl-D-erythritol 2,4-cyclodiphosphate <=> 1-Hydroxy-2-methyl-2-butenyl 4-diphosphate. 2-C-Methyl-D-erythritol 2,4-cyclodiphosphate + 2 Reduced ferredoxin <=> 1-Hydroxy-2-methyl-2-butenyl 4-diphosphate + H2O + 2 Oxidized ferredoxin (R08689, EC 1.17.7.1). Catalysed by (E)-4-hydroxy-3-methylbut-2-enyl-diphosphate synthase: ispG (ABE85_13925). Alternatively: 1-Hydroxy-2-methyl-2-butenyl 4-diphosphate + H2O + Oxidized flavodoxin <=> 2-C-Methyl-D-erythritol 2,4-cyclodiphosphate + Reduced flavodoxin (R10859, EC 1.17.7.3). Catalysed by (E)-4-hydroxy-3-methylbut-2-enyl-diphosphate synthase: ispG.
7. 1-Hydroxy-2-methyl-2-butenyl 4-diphosphate <=> Isopentenyl diphosphate. 1-Hydroxy-2-methyl-2-butenyl 4-diphosphate + 2 Reduced ferredoxin + 2 H+ <=> Isopentenyl diphosphate + 2 Oxidized ferredoxin + H2O (R05884, EC 1.17.7.4). Catalysed by 4-hydroxy-3-methylbut-2-en-1-yl diphosphate reductase: ispH (ABE85_13130).
8. Isopentenyl diphosphate <=> Dimethylallyl diphosphate. Reaction R01123. No gene is listed for this step.

Reaction sequence 53 (genes listed for only part of it)
1. Glycine <=> L-Serine. 5,10-Methylenetetrahydrofolate + Glycine + H2O <=> Tetrahydrofolate + L-Serine (R00945, EC 2.1.2.1). Catalysed by glycine hydroxymethyltransferase: glyA (ABE85_06005).
2. L-Serine <=> Hydroxypyruvate. Reaction R00588. No gene is listed for this step.
3. Hydroxypyruvate <=> D-Glycerate. D-Glycerate + NAD+ <=> Hydroxypyruvate + NADH + H+ (R01388, EC 1.1.1.81). Catalysed by glyoxylate/hydroxypyruvate/2-ketogluconate reductase: ABE85_15295.
4. D-Glycerate <=> 2-Phospho-D-glycerate. D-Glycerate + ATP <=> 2-Phospho-D-glycerate + ADP (R08572, EC 2.7.1.165). Catalysed by glycerate 2-kinase: ABE85_15665.
5. 2-Phospho-D-glycerate <=> Phosphoenolpyruvate. Reaction R00658 (eno), as in step 2 of reaction sequence 8.
6. Phosphoenolpyruvate <=> Oxaloacetate. Reaction R00345 (ABE85_02270), as in step 3 of reaction sequence 44.
7. Oxaloacetate <=> (S)-Malate. Reaction R00342 (ABE85_10635), as in step 10 of reaction sequence 4.
8. (S)-Malate <=> L-Malyl-CoA. Reaction R01256. No gene is listed for this step.
9. L-Malyl-CoA <=> Glyoxylate. Reaction R00473. No gene is listed for this step.
10. Glyoxylate <=> Glycine. Reaction R00588. No gene is listed for this step.

Reaction sequence 54
1. UDP <=> dUDP. Reaction R02018 (ABE85_18300), as in step 7 of reaction sequence 47.
2. dUDP <=> dUTP. Reaction R02331 (ABE85_13945), as in step 8 of reaction sequence 47.
3. dUTP <=> dUMP. dUTP + H2O <=> dUMP + Diphosphate (R02100, EC 3.6.1.23). Catalysed by dUTP diphosphatase: ABE85_03635.
4. dUMP <=> dTMP. dUMP + 5,10-Methylenetetrahydrofolate <=> Dihydrofolate + dTMP (R02101, EC 2.1.1.45). Catalysed by thymidylate synthase: ABE85_06350.
5. dTMP <=> dTDP. ATP + dTMP <=> ADP + dTDP (R02094, EC 2.7.4.9). Catalysed by dTMP kinase: ABE85_04235.
6. dTDP <=> dTTP. ATP + dTDP <=> ADP + dTTP (R02093, EC 2.7.4.6). Catalysed by nucleoside-diphosphate kinase: ABE85_13945.

Reaction sequence 55 (genes listed for only part of it)
1. L-Tryptophan <=> L-Formylkynurenine. L-Tryptophan + Oxygen <=> L-Formylkynurenine (R00678, EC 1.13.11.11). Catalysed by tryptophan 2,3-dioxygenase: ABE85_02360.
2. L-Formylkynurenine <=> L-Kynurenine. L-Formylkynurenine + H2O <=> Formate + L-Kynurenine (R01959, EC 3.5.1.9). Catalysed by arylformamidase: ABE85_02370.
3. L-Kynurenine <=> 3-Hydroxy-L-kynurenine. Reaction R01960. No gene is listed for this step.
4. 3-Hydroxy-L-kynurenine <=> 3-Hydroxyanthranilate. 3-Hydroxy-L-kynurenine + H2O <=> 3-Hydroxyanthranilate + L-Alanine (R02668, EC 3.7.1.3). Catalysed by kynureninase: ABE85_02365.
5. 3-Hydroxyanthranilate <=> 2-Amino-3-carboxymuconate semialdehyde. Reaction R02665. No gene is listed for this step.

This pathway is Metabolic pathways - Mitsuaria sp. 7.
KEGG pathway miu01100
